One subsystem of PlantCoreMetabolism v2.0.0 (cropsinsilico/tissue-specific-FBA-models), a genome-scale metabolic model of an organism or community that the file does not name: 13 reactions.

1. HOMOCYSMETB12-RXN:5-methyltetrahydrofolate--homocysteine S-methyltransferase, EC 2.1.1.13
   5-METHYL-THF + HOMO-CYS -> L-Methionine + Tetrahydrofolate  (plastid)

2. FORMATETHFLIG-RXN:Formate--tetrahydrofolate ligase, EC 6.3.4.3
   0.1 aATP [plastid] + Tetrahydrofolate [plastid] + 0.9 ATP [plastid] + Formate [plastid] + 0.4 H+ [plastid] -> 10-FORMYL-THF [plastid] + 0.2 aADP [plastid] + 0.7 Pi [cytoplasm] + 0.3 aPi [cytoplasm] + 0.8 ADP [plastid]

3. FORMYLTHFDEFORMYL-RXN:Formyltetrahydrofolate deformylase, EC 3.5.1.10
   H2O + 10-FORMYL-THF -> Tetrahydrofolate + H+ + Formate  (plastid)

4. GLYOHMETRANS-RXN:NIL, EC 2.1.2.1
   Tetrahydrofolate + L-Serine <-> Glycine + H2O + METHYLENE-THF  (plastid)

5. HOMOCYSMETB12-RXN:5-methyltetrahydrofolate--homocysteine S-methyltransferase, EC 2.1.1.13
   5-METHYL-THF + HOMO-CYS -> Tetrahydrofolate + L-Methionine  (cytoplasm)

6. GLYOHMETRANS-RXN:NIL, EC 2.1.2.1
   L-Serine + Tetrahydrofolate <-> Glycine + H2O + METHYLENE-THF  (cytoplasm)

7. 1.5.1.20-RXN:Methylenetetrahydrofolate reductase (NADPH)
   NADH + H+ + METHYLENE-THF -> 5-METHYL-THF + NAD  (cytoplasm)

8. METHYLENETHFDEHYDROG-NADP-RXN:Methylenetetrahydrofolate dehydrogenase (NADP+), EC 1.5.1.5
   NADP + METHYLENE-THF -> 5-10-METHENYL-THF + NADPH  (cytoplasm)

9. METHENYLTHFCYCLOHYDRO-RXN:Methenyltetrahydrofolate cyclohydrolase, EC 3.5.4.9
   5-10-METHENYL-THF + H2O -> 10-FORMYL-THF + H+  (cytoplasm)

10. DIHYDROFOLATEREDUCT-RXN:Dihydrofolate reductase, EC 1.5.1.3
   H+ + Dihydrofolate + NADPH -> Tetrahydrofolate + NADP  (mitochondrion)

11. GLYOHMETRANS-RXN:NIL, EC 2.1.2.1
   L-Serine + Tetrahydrofolate <-> H2O + METHYLENE-THF + Glycine  (mitochondrion)

12. GCVMULTI-RXN:NIL
   Glycine + NAD + Tetrahydrofolate -> CARBON-DIOXIDE + METHYLENE-THF + NADH + NH3  (mitochondrion)

13. THYMIDYLATESYN-RXN:Thymidylate synthase, EC 2.1.1.45
   METHYLENE-THF + dUMP -> dTMP + Dihydrofolate  (mitochondrion)

Subsystem: formylTHFbiosynthesisI